Biosynthesis of secondary metabolites - Bacteroides xylanisolvens (part 2 of 2)
KEGG pathway bxy01110
Organism: Bacteroides xylanisolvens (Prokaryotes > Bacteria > Bacteroidota > Bacteroides)
Derived from the reference map by orthology, which does not show that the pathway is active here.

Further reactions
* trans,trans-Farnesyl diphosphate <=> di-trans,poly-cis-Undecaprenyl diphosphate. trans,trans-Farnesyl diphosphate + 8 Isopentenyl diphosphate <=> di-trans,poly-cis-Undecaprenyl diphosphate + 8 Diphosphate (R06447, EC 2.5.1.31). Catalysed by undecaprenyl diphosphate synthase: BXY_47870.
* trans,trans-Farnesyl diphosphate <=> all-trans-Octaprenyl diphosphate. trans,trans-Farnesyl diphosphate + 5 Isopentenyl diphosphate <=> all-trans-Octaprenyl diphosphate + 5 Diphosphate (R09248, EC 2.5.1.90). Catalysed by octaprenyl-diphosphate synthase: BXY_23910.
* Acyl-carrier protein + Malonyl-CoA <=> Malonyl-[acyl-carrier protein]. Malonyl-CoA + Acyl-carrier protein <=> CoA + Malonyl-[acyl-carrier protein] (R01626, EC 2.3.1.39). Catalysed by [acyl-carrier-protein] S-malonyltransferase: BXY_06100.
* Acetyl-CoA <=> Malonyl-CoA. ATP + Acetyl-CoA + HCO3- <=> ADP + Orthophosphate + Malonyl-CoA (R00742, EC 6.4.1.2). Catalysed by acetyl-CoA carboxylase, biotin carboxylase subunit: BXY_14040, BXY_44560.
* Acetate <=> Acetyl-CoA. ATP + Acetate + CoA <=> AMP + Diphosphate + Acetyl-CoA (R00235, EC 6.2.1.1). Catalysed by acetyl-CoA synthetase: BXY_48060.
* cis-beta-D-Glucosyl-2-hydroxycinnamate <=> cis-2-Hydroxycinnamate. cis-beta-D-Glucosyl-2-hydroxycinnamate + H2O <=> cis-2-Hydroxycinnamate + D-Glucose (R04998, EC 3.2.1.21). Catalysed by beta-glucosidase: BXY_19000, BXY_19720, BXY_20070, BXY_20080, BXY_20090, BXY_21750, BXY_21760, BXY_21870, BXY_25670, BXY_28580, BXY_29000, BXY_29180, BXY_44690.
* Malonyl-CoA <=> Dodecanoyl-[acyl-carrier protein]. Malonyl-CoA + Acetyl-CoA <=> Dodecanoyl-[acyl-carrier protein] (R11671). Catalysed by 3-oxoacyl-[acyl-carrier protein] reductase: BXY_48340; enoyl-[acyl-carrier protein] reductase I: BXY_32950; [acyl-carrier-protein] S-malonyltransferase: BXY_06100.
* L-Aspartate <=> Oxaloacetate. L-Aspartate + 2-Oxoglutarate <=> Oxaloacetate + L-Glutamate (R00355, EC 2.6.1.1). Catalysed by aspartate aminotransferase: BXY_09790, BXY_44850.
* Oxaloacetate <=> Phosphoenolpyruvate. ATP + Oxaloacetate <=> ADP + Phosphoenolpyruvate + CO2 (R00341, EC 4.1.1.49). Catalysed by phosphoenolpyruvate carboxykinase (ATP): BXY_19220.
* Pyruvate <=> Phosphoenolpyruvate. ATP + Pyruvate <=> ADP + Phosphoenolpyruvate (R00200, EC 2.7.1.40). Catalysed by pyruvate kinase: BXY_20210.
* Pyruvate <=> Acetyl-CoA. Pyruvate + CoA + NAD+ <=> Acetyl-CoA + CO2 + NADH + H+ (R00209, EC 1.2.1.104). Catalysed by dihydrolipoyl dehydrogenase: BXY_15190, BXY_23280.
* Pyruvate <=> Acetyl-CoA. 2 Reduced ferredoxin + Acetyl-CoA + CO2 + 2 H+ <=> 2 Oxidized ferredoxin + Pyruvate + CoA (R01196, EC 1.2.7.1, 1.2.7.11). Catalysed by 2-oxoglutarate/2-oxoacid ferredoxin oxidoreductase subunit alpha: BXY_15370, BXY_19980; 2-oxoglutarate/2-oxoacid ferredoxin oxidoreductase subunit beta: BXY_15350, BXY_19990; pyruvate-ferredoxin/flavodoxin oxidoreductase: BXY_14220.
* L-Tyrosine <=> 3-(4-Hydroxyphenyl)pyruvate. L-Tyrosine + 2-Oxoglutarate <=> 3-(4-Hydroxyphenyl)pyruvate + L-Glutamate (R00734, EC 2.6.1.1, 2.6.1.9). Catalysed by aspartate aminotransferase: BXY_09790, BXY_44850; histidinol-phosphate aminotransferase: BXY_26700, BXY_42100.
* Dimethylallyl diphosphate <=> tRNA containing 6-isopentenyladenosine. Dimethylallyl diphosphate + tRNA adenine <=> Diphosphate + tRNA containing 6-isopentenyladenosine (R01122, EC 2.5.1.75). Catalysed by tRNA dimethylallyltransferase: BXY_33040, BXY_34360.
* Dimethylallyl diphosphate <=> 1-Hydroxy-2-methyl-2-butenyl 4-diphosphate. Dimethylallyl diphosphate + 2 Oxidized ferredoxin + H2O <=> 1-Hydroxy-2-methyl-2-butenyl 4-diphosphate + 2 Reduced ferredoxin + 2 H+ (R08210, EC 1.17.7.4). Catalysed by 4-hydroxy-3-methylbut-2-en-1-yl diphosphate reductase: BXY_12420.
* 2-Oxoglutarate <=> Succinyl-CoA. 2 Reduced ferredoxin + Succinyl-CoA + CO2 + 2 H+ <=> 2 Oxidized ferredoxin + 2-Oxoglutarate + CoA (R01197, EC 1.2.7.11, 1.2.7.3). Catalysed by 2-oxoglutarate/2-oxoacid ferredoxin oxidoreductase subunit alpha: BXY_15370, BXY_19980; 2-oxoglutarate/2-oxoacid ferredoxin oxidoreductase subunit beta: BXY_15350, BXY_19990; 2-oxoglutarate ferredoxin oxidoreductase subunit delta: BXY_15380; 2-oxoglutarate ferredoxin oxidoreductase subunit gamma: BXY_15340.
* 2-Oxoglutarate <=> Succinyl-CoA. 2-Oxoglutarate + CoA + NAD+ <=> Succinyl-CoA + CO2 + NADH + H+ (R08549, EC 1.2.1.105). Catalysed by dihydrolipoyl dehydrogenase: BXY_15190, BXY_23280; 2-oxoglutarate dehydrogenase E2 component (dihydrolipoamide succinyltransferase): BXY_15210.
* L-Glutamate <=> 2-Oxoglutarate. 2 L-Glutamate + NADP+ <=> L-Glutamine + 2-Oxoglutarate + NADPH + H+ (R00114, EC 1.4.1.13). Catalysed by glutamate synthase (NADPH) large chain: BXY_01170; glutamate synthase (NADPH) small chain: BXY_01160, BXY_34240.
* L-Glutamate <=> L-Glutamyl 5-phosphate. ATP + L-Glutamate <=> ADP + L-Glutamyl 5-phosphate (R00239, EC 2.7.2.11). Catalysed by glutamate 5-kinase: BXY_47800.
* Uroporphyrinogen I <=> Coproporphyrinogen I. Uroporphyrinogen I <=> Coproporphyrinogen I + 4 CO2 (R04972, EC 4.1.1.37). Catalysed by uroporphyrinogen decarboxylase: BXY_15530.
* 3-Phospho-D-glycerate <=> 3-Phospho-D-glyceroyl phosphate. ATP + 3-Phospho-D-glycerate <=> ADP + 3-Phospho-D-glyceroyl phosphate (R01512, EC 2.7.2.3). Catalysed by phosphoglycerate kinase: BXY_46720.
* 3-Phospho-D-glycerate <=> 3-Phosphonooxypyruvate. 3-Phospho-D-glycerate + NAD+ <=> 3-Phosphonooxypyruvate + NADH + H+ (R01513, EC 1.1.1.95). Catalysed by D-3-phosphoglycerate dehydrogenase / 2-oxoglutarate reductase: BXY_07310.
* L-Serine <=> Pyruvate. L-Serine <=> Pyruvate + Ammonia (R00220, EC 4.3.1.17). Catalysed by L-serine dehydratase: BXY_38040.
* L-Serine <=> O-Phospho-L-serine. O-Phospho-L-serine + H2O <=> L-Serine + Orthophosphate (R00582, EC 3.1.3.3). Catalysed by phosphoserine phosphatase: BXY_05450.
* O-Phospho-L-serine <=> 3-Phosphonooxypyruvate. O-Phospho-L-serine + 2-Oxoglutarate <=> 3-Phosphonooxypyruvate + L-Glutamate (R04173, EC 2.6.1.52). Catalysed by phosphoserine aminotransferase: BXY_07320.
* L-Cystathionine <=> L-Homocysteine. L-Cystathionine + H2O <=> L-Homocysteine + Ammonia + Pyruvate (R01286, EC 4.4.1.13). Catalysed by cysteine-S-conjugate beta-lyase: BXY_32110, BXY_43750.
* L-Homocysteine <=> L-Methionine. 5-Methyltetrahydrofolate + L-Homocysteine <=> Tetrahydrofolate + L-Methionine (R00946, EC 2.1.1.13). Catalysed by 5-methyltetrahydrofolate--homocysteine methyltransferase: BXY_41870.
* 2-(2'-Methylthio)ethylmalic acid <=> 3-(2'-Methylthio)ethylmalic acid (R08620, EC 4.2.1.170). Catalysed by 3-isopropylmalate/(R)-2-methylmalate dehydratase large subunit: BXY_15030.
* 2-Oxo-5-methylthiopentanoic acid <=> Homomethionine. 2-Oxo-5-methylthiopentanoic acid + L-Amino acid <=> Homomethionine + 2-Oxo acid (R08622, EC 2.6.1.-). Catalysed by branched-chain amino acid aminotransferase: BXY_30060.
* D-Glycerate <=> 2-Phospho-D-glycerate. D-Glycerate + ATP <=> 2-Phospho-D-glycerate + ADP (R08572, EC 2.7.1.165). Catalysed by glycerate 2-kinase: BXY_19440.
* 2-Phospho-D-glycerate <=> Phosphoenolpyruvate. 2-Phospho-D-glycerate <=> Phosphoenolpyruvate + H2O (R00658, EC 4.2.1.11). Catalysed by enolase 1/2/3: BXY_36890.
* 2-Phospho-D-glycerate <=> 3-Phospho-D-glycerate (R01518, EC 5.4.2.11, 5.4.2.12). Catalysed by 2,3-bisphosphoglycerate-dependent phosphoglycerate mutase: BXY_46520; 2,3-bisphosphoglycerate-independent phosphoglycerate mutase: BXY_27430; 2,3-bisphosphoglycerate-independent phosphoglycerate mutase: BXY_09920.
* Ammonia <=> L-Glutamine. L-Glutamine + H2O <=> L-Glutamate + Ammonia (R00256, EC 3.5.1.2, 6.3.5.5). Catalysed by glutaminase: BXY_16730; carbamoyl-phosphate synthase large subunit: BXY_01210, BXY_47490; carbamoyl-phosphate synthase small subunit: BXY_01200.
* L-Proline <=> (S)-1-Pyrroline-5-carboxylate. L-Proline + NAD+ <=> (S)-1-Pyrroline-5-carboxylate + NADH + H+ (R01248, EC 1.5.1.2). Catalysed by pyrroline-5-carboxylate reductase: BXY_48080.
* L-Proline <=> (S)-1-Pyrroline-5-carboxylate. L-Proline + NADP+ <=> (S)-1-Pyrroline-5-carboxylate + NADPH + H+ (R01251, EC 1.5.1.2). Catalysed by pyrroline-5-carboxylate reductase: BXY_48080.
* CDP-diacylglycerol <=> Phosphatidylserine. CDP-diacylglycerol + L-Serine <=> CMP + Phosphatidylserine (R01800, EC 2.7.8.8). Catalysed by CDP-diacylglycerol---serine O-phosphatidyltransferase: BXY_10770.
* Phosphatidylserine <=> Phosphatidylethanolamine. Phosphatidylserine <=> Phosphatidylethanolamine + CO2 (R02055, EC 4.1.1.65). Catalysed by phosphatidylserine decarboxylase: BXY_10780.
* Phosphatidate <=> CDP-diacylglycerol. CTP + Phosphatidate <=> Diphosphate + CDP-diacylglycerol (R01799, EC 2.7.7.41). Catalysed by phosphatidate cytidylyltransferase: BXY_35730.
* Phosphatidate <=> 1-Acyl-sn-glycerol 3-phosphate. Phosphatidate + CoA <=> 1-Acyl-sn-glycerol 3-phosphate + Acyl-CoA (R02241, EC 2.3.1.51). Catalysed by 1-acyl-sn-glycerol-3-phosphate acyltransferase: BXY_42370.
* ADP <=> ATP. ATP + NDP <=> ADP + Nucleoside triphosphate (R00331, EC 2.7.4.6). Catalysed by nucleoside-diphosphate kinase: BXY_30360.
* L-Glutamate 5-semialdehyde <=> L-Glutamyl 5-phosphate. L-Glutamate 5-semialdehyde + Orthophosphate + NADP+ <=> L-Glutamyl 5-phosphate + NADPH + H+ (R03313, EC 1.2.1.41). Catalysed by glutamate-5-semialdehyde dehydrogenase: BXY_47790.
* N-Acetyl-L-glutamate 5-semialdehyde <=> N-Acetyl-L-glutamate 5-phosphate. N-Acetyl-L-glutamate 5-semialdehyde + Orthophosphate + NADP+ <=> N-Acetyl-L-glutamate 5-phosphate + NADPH + H+ (R03443, EC 1.2.1.38). Catalysed by N-acetyl-gamma-glutamyl-phosphate reductase: BXY_48110.
* sn-Glycerol 3-phosphate <=> Glycerone phosphate. sn-Glycerol 3-phosphate + NAD+ <=> Glycerone phosphate + NADH + H+ (R00842, EC 1.1.1.94). Catalysed by glycerol-3-phosphate dehydrogenase (NAD(P)+): BXY_11660.
* sn-Glycerol 3-phosphate <=> Glycerone phosphate. sn-Glycerol 3-phosphate + NADP+ <=> Glycerone phosphate + NADPH + H+ (R00844, EC 1.1.1.94). Catalysed by glycerol-3-phosphate dehydrogenase (NAD(P)+): BXY_11660.
* D-Ribulose 5-phosphate <=> D-Xylulose 5-phosphate (R01529, EC 5.1.3.1). Catalysed by ribulose-phosphate 3-epimerase: BXY_30660.
* 2-Polyprenyl-6-methoxy-1,4-benzoquinone <=> 2-Polyprenyl-3-methyl-6-methoxy-1,4-benzoquinone. 2-Polyprenyl-6-methoxy-1,4-benzoquinone + S-Adenosyl-L-methionine <=> 2-Polyprenyl-3-methyl-6-methoxy-1,4-benzoquinone + S-Adenosyl-L-homocysteine (R08774). Catalysed by demethylmenaquinone methyltransferase / 2-methoxy-6-polyprenyl-1,4-benzoquinol methylase: BXY_33200.
* D-Fructose 6-phosphate <=> D-Fructose 1,6-bisphosphate. ATP + D-Fructose 6-phosphate <=> ADP + D-Fructose 1,6-bisphosphate (R00756, EC 2.7.1.11). Catalysed by 6-phosphofructokinase 1: BXY_12410; ATP-dependent phosphofructokinase / diphosphate-dependent phosphofructokinase: BXY_26550.
* D-Fructose 1,6-bisphosphate <=> Glycerone phosphate + D-Glyceraldehyde 3-phosphate (R01068, EC 4.1.2.13). Catalysed by fructose-bisphosphate aldolase, class II: BXY_46910; fructose-bisphosphate aldolase, class I: BXY_46510.
* D-Glyceraldehyde 3-phosphate <=> Glycerone phosphate (R01015, EC 5.3.1.1). Catalysed by triosephosphate isomerase (TIM): BXY_30400.
* D-Glyceraldehyde 3-phosphate <=> 3-Phospho-D-glyceroyl phosphate. D-Glyceraldehyde 3-phosphate + Orthophosphate + NAD+ <=> 3-Phospho-D-glyceroyl phosphate + NADH + H+ (R01061, EC 1.2.1.12). Catalysed by glyceraldehyde 3-phosphate dehydrogenase (phosphorylating): BXY_33470.
* D-Ribose 5-phosphate <=> 5-Phospho-alpha-D-ribose 1-diphosphate. ATP + D-Ribose 5-phosphate <=> AMP + 5-Phospho-alpha-D-ribose 1-diphosphate (R01049, EC 2.7.6.1). Catalysed by ribose-phosphate pyrophosphokinase: BXY_03290.
* D-Ribose 5-phosphate <=> D-Ribulose 5-phosphate (R01056, EC 5.3.1.6). Catalysed by ribose 5-phosphate isomerase A: BXY_12760; ribose 5-phosphate isomerase B: BXY_15540.
* D-Glyceraldehyde 3-phosphate + Sedoheptulose 7-phosphate <=> D-Erythrose 4-phosphate + D-Fructose 6-phosphate. Sedoheptulose 7-phosphate + D-Glyceraldehyde 3-phosphate <=> D-Erythrose 4-phosphate + D-Fructose 6-phosphate (R08575, EC 2.2.1.2). Catalysed by transaldolase: BXY_46500.
* D-Fructose 6-phosphate <=> D-Fructose 1,6-bisphosphate. Diphosphate + D-Fructose 6-phosphate <=> Orthophosphate + D-Fructose 1,6-bisphosphate (R00764, EC 2.7.1.90). Catalysed by diphosphate-dependent phosphofructokinase: BXY_15170; ATP-dependent phosphofructokinase / diphosphate-dependent phosphofructokinase: BXY_26550.
* L-2-Aminoadipate <=> 2-Oxoadipate. L-2-Aminoadipate + 2-Oxoglutarate <=> 2-Oxoadipate + L-Glutamate (R01939, EC 2.6.1.39). Catalysed by 2-aminoadipate transaminase: BXY_10070.
* 2-Oxoadipate <=> Glutaryl-CoA. 2-Oxoadipate + CoA + NAD+ <=> Glutaryl-CoA + CO2 + NADH + H+ (R01933, EC 1.2.1.-). Catalysed by dihydrolipoyl dehydrogenase: BXY_15190, BXY_23280; 2-oxoglutarate dehydrogenase E2 component (dihydrolipoamide succinyltransferase): BXY_15210.
* Deacetylcephalosporin C <=> Cephalosporin C. Cephalosporin C + H2O <=> Deacetylcephalosporin C + Acetate (R03062, EC 3.1.1.41). Catalysed by cephalosporin-C deacetylase: BXY_20030, BXY_25990.
* Indole <=> L-Tryptophan. L-Serine + Indole <=> L-Tryptophan + H2O (R00674, EC 4.2.1.20). Catalysed by tryptophan synthase alpha chain: BXY_00890; tryptophan synthase beta chain: BXY_00950; tryptophan synthase beta chain: BXY_37720.
* L-Arginine <=> Agmatine. L-Arginine <=> Agmatine + CO2 (R00566, EC 4.1.1.19). Catalysed by arginine decarboxylase: BXY_27170.
* Agmatine <=> N-Carbamoylputrescine. Agmatine + H2O <=> N-Carbamoylputrescine + Ammonia (R01416, EC 3.5.3.12). Catalysed by agmatine deiminase: BXY_05000.
* Agmatine <=> N1-[(S)-3-amino-3-carboxypropyl]agmatine. N1-[(S)-3-amino-3-carboxypropyl]agmatine + NADP+ + H2O <=> Agmatine + L-Aspartate 4-semialdehyde + NADPH + H+ (R13291, EC 1.5.1.55). Catalysed by carboxyaminopropylagmatine dehydrogenase: BXY_37200.
* N1-[(S)-3-amino-3-carboxypropyl]agmatine <=> N1-(3-Aminopropyl)agmatine. N1-[(S)-3-amino-3-carboxypropyl]agmatine <=> N1-(3-Aminopropyl)agmatine + CO2 (R13284, EC 4.1.1.127). Catalysed by carboxyaminopropylagmatine decarboxylase: BXY_02300.
* Propanoyl-CoA <=> (S)-Methylmalonyl-CoA. ATP + Propanoyl-CoA + HCO3- <=> ADP + Orthophosphate + (S)-Methylmalonyl-CoA (R01859, EC 6.4.1.3). Catalysed by propionyl-CoA carboxylase beta subunit: BXY_14020, BXY_44570.
* Isocitrate <=> Oxalosuccinate. Isocitrate + NADP+ <=> Oxalosuccinate + NADPH + H+ (R01899, EC 1.1.1.42). Catalysed by isocitrate dehydrogenase: BXY_12320.
* Oxalosuccinate <=> 2-Oxoglutarate. Oxalosuccinate <=> 2-Oxoglutarate + CO2 (R00268, EC 1.1.1.42). Catalysed by isocitrate dehydrogenase: BXY_12320.
* (S)-Malate <=> Fumarate. (S)-Malate <=> Fumarate + H2O (R01082, EC 4.2.1.2). Catalysed by fumarate hydratase, class I: BXY_10510.
* D-Glucose 1-phosphate <=> alpha-D-Glucose 6-phosphate (R00959, EC 5.4.2.2). Catalysed by phosphoglucomutase: BXY_45690.
* alpha-D-Glucose 6-phosphate <=> beta-D-Glucose 6-phosphate (R02739, EC 5.3.1.9). Catalysed by glucose-6-phosphate isomerase: BXY_11650.
* beta-D-Glucose 6-phosphate <=> D-Glucono-1,5-lactone 6-phosphate. beta-D-Glucose 6-phosphate + NADP+ <=> D-Glucono-1,5-lactone 6-phosphate + NADPH + H+ (R02736, EC 1.1.1.363, 1.1.1.49). Catalysed by glucose-6-phosphate 1-dehydrogenase: BXY_08900.
* D-Glucono-1,5-lactone 6-phosphate <=> 6-Phospho-D-gluconate. D-Glucono-1,5-lactone 6-phosphate + H2O <=> 6-Phospho-D-gluconate (R02035, EC 3.1.1.31). Catalysed by 6-phosphogluconolactonase: BXY_08890; 6-phosphogluconolactonase: BXY_35280.
* 6-Phospho-D-gluconate <=> D-Ribulose 5-phosphate. 6-Phospho-D-gluconate + NADP+ <=> D-Ribulose 5-phosphate + CO2 + NADPH + H+ (R01528, EC 1.1.1.44). Catalysed by 6-phosphogluconate dehydrogenase: BXY_08910.
* 6-Phospho-D-gluconate <=> D-Ribulose 5-phosphate. 6-Phospho-D-gluconate + NAD+ <=> D-Ribulose 5-phosphate + CO2 + NADH + H+ (R10221, EC 1.1.1.343). Catalysed by 6-phosphogluconate dehydrogenase: BXY_08910.
* beta-D-Glucose 6-phosphate <=> D-Glucono-1,5-lactone 6-phosphate. beta-D-Glucose 6-phosphate + NAD+ <=> D-Glucono-1,5-lactone 6-phosphate + NADH + H+ (R10907, EC 1.1.1.363). Catalysed by glucose-6-phosphate 1-dehydrogenase: BXY_08900.
* alpha-D-Glucose 6-phosphate <=> beta-D-Fructose 6-phosphate (R02740, EC 5.3.1.9). Catalysed by glucose-6-phosphate isomerase: BXY_11650.
* alpha-D-Glucose 6-phosphate <=> D-Fructose 6-phosphate (R13199, EC 5.3.1.9). Catalysed by glucose-6-phosphate isomerase: BXY_11650.
* D-Glucose 1-phosphate <=> D-Glucose 6-phosphate (R08639, EC 5.4.2.2). Catalysed by phosphoglucomutase: BXY_45690.
* D-Glucose 6-phosphate <=> D-Glucose. ATP + D-Glucose <=> ADP + D-Glucose 6-phosphate (R00299, EC 2.7.1.1, 2.7.1.2). Catalysed by hexokinase: BXY_18040; glucokinase: BXY_11840, BXY_17300, BXY_26120, BXY_37610.
* D-Glucose 6-phosphate <=> D-Fructose 6-phosphate (R00771, EC 5.3.1.9). Catalysed by glucose-6-phosphate isomerase: BXY_11650.
* D-Glucose 6-phosphate <=> 1D-myo-Inositol 3-phosphate (R07324, EC 5.5.1.4). Catalysed by myo-inositol-1-phosphate synthase: BXY_45430.
* 1D-myo-Inositol 3-phosphate <=> myo-Inositol. 1D-myo-Inositol 3-phosphate + H2O <=> myo-Inositol + Orthophosphate (R01187, EC 3.1.3.25). Catalysed by myo-inositol-1(or 4)-monophosphatase: BXY_19350.
* Starch <=> D-Glucose 1-phosphate. Starch + Orthophosphate <=> Amylose + D-Glucose 1-phosphate (R02111, EC 2.4.1.1). Catalysed by glycogen phosphorylase: BXY_00190; 4-alpha-glucanotransferase: BXY_11370; pullulanase: BXY_46630.
* Starch <=> Maltose + Dextrin. Starch <=> Dextrin + Maltose (R02112, EC 3.2.1.1). Catalysed by alpha-amylase: BXY_34190.
* Maltodextrin <=> Maltose. Maltodextrin + H2O <=> Maltose (R11262, EC 3.2.1.1). Catalysed by alpha-amylase: BXY_34190.
* L-Homoserine <=> O-Succinyl-L-homoserine. Succinyl-CoA + L-Homoserine <=> CoA + O-Succinyl-L-homoserine (R01777, EC 2.3.1.46). Catalysed by homoserine O-succinyltransferase/O-acetyltransferase: BXY_09810.
* Succinate <=> Succinyl-CoA. ATP + Succinate + CoA <=> ADP + Orthophosphate + Succinyl-CoA (R00405, EC 6.2.1.5). Catalysed by succinyl-CoA synthetase alpha subunit: BXY_06130; succinyl-CoA synthetase beta subunit: BXY_06120.
* Succinate <=> Fumarate. Quinone + Succinate <=> Hydroquinone + Fumarate (R02164, EC 1.3.5.1). Catalysed by succinate dehydrogenase flavoprotein subunit: BXY_21330; succinate dehydrogenase iron-sulfur subunit: BXY_21340; succinate dehydrogenase cytochrome b subunit: BXY_21320.
* L-Threonine <=> Glycine. L-Threonine <=> Glycine + Acetaldehyde (R00751, EC 4.1.2.48). Catalysed by threonine aldolase: BXY_14670.
* Penicillin <=> Penicilloic acid. Penicillin + H2O <=> Penicilloic acid (R06363, EC 3.5.2.6). Catalysed by beta-lactamase class A: BXY_36210.
* AMP <=> ADP. ATP + AMP <=> 2 ADP (R00127, EC 2.7.4.3). Catalysed by adenylate kinase: BXY_35230.
* IMP <=> 1-(5'-Phosphoribosyl)-5-formamido-4-imidazolecarboxamide. IMP + H2O <=> 1-(5'-Phosphoribosyl)-5-formamido-4-imidazolecarboxamide (R01127, EC 3.5.4.10). Catalysed by phosphoribosylaminoimidazolecarboxamide formyltransferase / IMP cyclohydrolase: BXY_00800, BXY_48630.
* IMP <=> Xanthosine 5'-phosphate. IMP + NAD+ + H2O <=> Xanthosine 5'-phosphate + NADH + H+ (R01130, EC 1.1.1.205). Catalysed by IMP dehydrogenase: BXY_47350.
* Xanthosine 5'-phosphate <=> Xanthine. Xanthosine 5'-phosphate + Diphosphate <=> Xanthine + 5-Phospho-alpha-D-ribose 1-diphosphate (R02142, EC 2.4.2.22, 2.4.2.8). Catalysed by hypoxanthine phosphoribosyltransferase: BXY_35220; xanthine phosphoribosyltransferase: BXY_16440.
* Xanthosine 5'-phosphate <=> Xanthosine. Xanthosine 5'-phosphate + H2O <=> Xanthosine + Orthophosphate (R02719, EC 3.1.3.5). Catalysed by 5'-nucleotidase: BXY_06030, BXY_17330; 5'/3'-nucleotidase: BXY_31270.
* Xanthosine <=> Xanthine. Xanthosine + Orthophosphate <=> Xanthine + alpha-D-Ribose 1-phosphate (R02297, EC 2.4.2.1). Catalysed by purine-nucleoside phosphorylase: BXY_17750.
* L-Asparagine <=> L-Aspartate. ATP + L-Aspartate + Ammonia <=> AMP + Diphosphate + L-Asparagine (R00483, EC 6.3.1.1). Catalysed by aspartate--ammonia ligase: BXY_11580.
* L-Asparagine <=> L-Aspartate. L-Asparagine + H2O <=> L-Aspartate + Ammonia (R00485, EC 3.5.1.1). Catalysed by L-asparaginase: BXY_00880, BXY_09900, BXY_18830.
* Sulfate <=> Adenylyl sulfate. ATP + Sulfate <=> Diphosphate + Adenylyl sulfate (R00529, EC 2.7.7.4). Catalysed by sulfate adenylyltransferase subunit 1: BXY_16310; sulfate adenylyltransferase subunit 2: BXY_16300.
* L-Asparagine <=> L-Aspartate. ATP + L-Aspartate + L-Glutamine + H2O <=> AMP + Diphosphate + L-Asparagine + L-Glutamate (R00578, EC 6.3.5.4). Catalysed by asparagine synthase (glutamine-hydrolysing): BXY_01150.
* N-Acetylornithine <=> L-Ornithine. N-Acetylornithine + H2O <=> Acetate + L-Ornithine (R00669, EC 3.5.1.16). Catalysed by acetylornithine deacetylase: BXY_28290.
* 5-Phosphoribosylamine <=> 5-Phospho-alpha-D-ribose 1-diphosphate. 5-Phosphoribosylamine + Diphosphate + L-Glutamate <=> L-Glutamine + 5-Phospho-alpha-D-ribose 1-diphosphate + H2O (R01072, EC 2.4.2.14). Catalysed by amidophosphoribosyltransferase: BXY_01190, BXY_36930.
* L-Leucine <=> 4-Methyl-2-oxopentanoate. L-Leucine + 2-Oxoglutarate <=> 4-Methyl-2-oxopentanoate + L-Glutamate (R01090, EC 2.6.1.42). Catalysed by branched-chain amino acid aminotransferase: BXY_30060.
* alpha-D-Glucose <=> beta-D-Glucose (R01602, EC 5.1.3.3). Catalysed by aldose 1-epimerase: BXY_15640, BXY_15750, BXY_28200.
* beta-D-Glucose <=> beta-D-Glucose 6-phosphate. ATP + beta-D-Glucose <=> ADP + beta-D-Glucose 6-phosphate (R01600, EC 2.7.1.1, 2.7.1.2). Catalysed by hexokinase: BXY_18040; glucokinase: BXY_11840, BXY_17300, BXY_26120, BXY_37610.
* alpha-D-Glucose <=> alpha-D-Glucose 6-phosphate. ATP + alpha-D-Glucose <=> ADP + alpha-D-Glucose 6-phosphate (R01786, EC 2.7.1.1, 2.7.1.2). Catalysed by hexokinase: BXY_18040; glucokinase: BXY_11840, BXY_17300, BXY_26120, BXY_37610.
* N-Acetylornithine <=> N-Acetyl-L-glutamate 5-semialdehyde. N-Acetylornithine + 2-Oxoglutarate <=> N-Acetyl-L-glutamate 5-semialdehyde + L-Glutamate (R02283, EC 2.6.1.11). Catalysed by acetylornithine/N-succinyldiaminopimelate aminotransferase: BXY_48090.
* Bilirubin beta-diglucuronide <=> D-Urobilinogen. Bilirubin beta-diglucuronide + 2 H2O + 3 Reduced acceptor <=> D-Urobilinogen + 2 D-Glucuronate + 3 Acceptor (R04979, EC 3.2.1.31). Catalysed by beta-glucuronidase: BXY_20020.
* Prunasin <=> Mandelonitrile. Prunasin + H2O <=> Mandelonitrile + D-Glucose (R02558, EC 3.2.1.21). Catalysed by beta-glucosidase: BXY_19000, BXY_19720, BXY_20070, BXY_20080, BXY_20090, BXY_21750, BXY_21760, BXY_21870, BXY_25670, BXY_28580, BXY_29000, BXY_29180, BXY_44690.
* Prunasin <=> Amygdalin. Prunasin + D-Glucose <=> Amygdalin + H2O (R02985, EC 3.2.1.21). Catalysed by beta-glucosidase: BXY_19000, BXY_19720, BXY_20070, BXY_20080, BXY_20090, BXY_21750, BXY_21760, BXY_21870, BXY_25670, BXY_28580, BXY_29000, BXY_29180, BXY_44690.
* 5-Phosphoribosylamine <=> 5'-Phosphoribosylglycinamide. ATP + 5-Phosphoribosylamine + Glycine <=> ADP + Orthophosphate + 5'-Phosphoribosylglycinamide (R04144, EC 6.3.4.13). Catalysed by phosphoribosylamine---glycine ligase: BXY_23810.
* 5'-Phosphoribosylglycinamide <=> 5'-Phosphoribosyl-N-formylglycinamide. 10-Formyltetrahydrofolate + 5'-Phosphoribosylglycinamide <=> Tetrahydrofolate + 5'-Phosphoribosyl-N-formylglycinamide (R04325, EC 2.1.2.2). Catalysed by phosphoribosylglycinamide formyltransferase 1: BXY_26590.
* 5'-Phosphoribosyl-N-formylglycinamide <=> 2-(Formamido)-N1-(5'-phosphoribosyl)acetamidine. ATP + 5'-Phosphoribosyl-N-formylglycinamide + L-Glutamine + H2O <=> ADP + Orthophosphate + 2-(Formamido)-N1-(5'-phosphoribosyl)acetamidine + L-Glutamate (R04463, EC 6.3.5.3). Catalysed by phosphoribosylformylglycinamidine synthase: BXY_47110.
* 2-(Formamido)-N1-(5'-phosphoribosyl)acetamidine <=> Aminoimidazole ribotide. ATP + 2-(Formamido)-N1-(5'-phosphoribosyl)acetamidine <=> ADP + Orthophosphate + Aminoimidazole ribotide (R04208, EC 6.3.3.1). Catalysed by phosphoribosylformylglycinamidine cyclo-ligase: BXY_33120.
* 5-Carboxyamino-1-(5-phospho-D-ribosyl)imidazole <=> 1-(5-Phospho-D-ribosyl)-5-amino-4-imidazolecarboxylate (R07405, EC 5.4.99.18). Catalysed by 5-(carboxyamino)imidazole ribonucleotide mutase: BXY_17040.
* 1-(5-Phospho-D-ribosyl)-5-amino-4-imidazolecarboxylate <=> 1-(5'-Phosphoribosyl)-5-amino-4-(N-succinocarboxamide)-imidazole. ATP + 1-(5-Phospho-D-ribosyl)-5-amino-4-imidazolecarboxylate + L-Aspartate <=> ADP + Orthophosphate + 1-(5'-Phosphoribosyl)-5-amino-4-(N-succinocarboxamide)-imidazole (R04591, EC 6.3.2.6). Catalysed by phosphoribosylaminoimidazole-succinocarboxamide synthase: BXY_33210.
* 1-(5'-Phosphoribosyl)-5-amino-4-(N-succinocarboxamide)-imidazole <=> 1-(5'-Phosphoribosyl)-5-amino-4-imidazolecarboxamide. 1-(5'-Phosphoribosyl)-5-amino-4-(N-succinocarboxamide)-imidazole <=> Fumarate + 1-(5'-Phosphoribosyl)-5-amino-4-imidazolecarboxamide (R04559, EC 4.3.2.2). Catalysed by adenylosuccinate lyase: BXY_47530.
* 1-(5'-Phosphoribosyl)-5-amino-4-imidazolecarboxamide <=> 1-(5'-Phosphoribosyl)-5-formamido-4-imidazolecarboxamide. 10-Formyltetrahydrofolate + 1-(5'-Phosphoribosyl)-5-amino-4-imidazolecarboxamide <=> Tetrahydrofolate + 1-(5'-Phosphoribosyl)-5-formamido-4-imidazolecarboxamide (R04560, EC 2.1.2.3). Catalysed by phosphoribosylaminoimidazolecarboxamide formyltransferase / IMP cyclohydrolase: BXY_00800, BXY_48630.
* 5'-Phosphoribosylglycinamide <=> 5'-Phosphoribosyl-N-formylglycinamide. Formate + ATP + 5'-Phosphoribosylglycinamide <=> ADP + Orthophosphate + 5'-Phosphoribosyl-N-formylglycinamide (R06974, EC 6.3.1.21). Catalysed by phosphoribosylglycinamide formyltransferase 2: BXY_02630.
* 2-Octaprenyl-6-methoxy-1,4-benzoquinone <=> 2-Octaprenyl-3-methyl-6-methoxy-1,4-benzoquinone. 2-Octaprenyl-6-methoxy-1,4-benzoquinone + S-Adenosyl-L-methionine <=> 2-Octaprenyl-3-methyl-6-methoxy-1,4-benzoquinone + S-Adenosyl-L-homocysteine (R04990). Catalysed by demethylmenaquinone methyltransferase / 2-methoxy-6-polyprenyl-1,4-benzoquinol methylase: BXY_33200.
* D-Fructose <=> D-Fructose 6-phosphate. ATP + D-Fructose <=> ADP + D-Fructose 6-phosphate (R00760, EC 2.7.1.1, 2.7.1.4). Catalysed by hexokinase: BXY_18040; fructokinase: BXY_14300, BXY_25440, BXY_35600.
* Sucrose <=> D-Fructose. Sucrose + H2O <=> D-Fructose + D-Glucose (R00801, EC 3.2.1.20). Catalysed by alpha-glucosidase: BXY_18030, BXY_19700, BXY_22020.
* (S)-3-Methyl-2-oxopentanoic acid + Enzyme N6-(lipoyl)lysine <=> [Dihydrolipoyllysine-residue (2-methylpropanoyl)transferase] S-(2-methylbutanoyl)dihydrolipoyllysine + CO2 (R04225, EC 1.2.4.4). Catalysed by 2-oxoisovalerate dehydrogenase E1 component: BXY_15220.
* Enzyme N6-(dihydrolipoyl)lysine + NAD+ <=> Enzyme N6-(lipoyl)lysine + NADH + H+ (R07618, EC 1.8.1.4). Catalysed by dihydrolipoyl dehydrogenase: BXY_15190, BXY_23280.

Other genes on the map
* BXY_02130: pyruvate phosphate dikinase [K01006; EC 2.7.9.1]
* BXY_05010: Predicted amidohydrolase [K12251; EC 3.5.1.53]

Modules complete in this genome
* Valine/isoleucine biosynthesis, pyruvate => valine / 2-oxobutanoate => isoleucine (M00019)
* Cysteine biosynthesis, serine => cysteine (M00021)
* Tryptophan biosynthesis, chorismate => tryptophan (M00023)
* Pantothenate biosynthesis, valine/L-aspartate => pantothenate (M00119)
* Leucine biosynthesis, 2-oxoisovalerate => 2-oxoisocaproate (M00432)
* dTDP-L-Rha biosynthesis, Glc-1P => dTDP-L-Rha (M00793)
